Polyketide sugar unit biosynthesis in Francisella cf. novicida (strain 3523)
Subsystem of Path2Models BMID000000142587, a genome-scale metabolic model of Francisella cf. novicida (strain 3523). It holds 2 reactions and 2 genes.
The model assigns no subsystems; reactions are grouped by the KEGG pathway of their KEGG reaction, so a group may be only a fragment of its pathway. Arrows are two-way because the pipeline did not curate directions.

1. dTDPglucose 4,6-hydro-lyase, EC 4.2.1.46
   H2O + dTDP-4-dehydro-6-deoxy-alpha-D-glucose <=> dTDP-alpha-D-glucose  (intracellular)
   Genes: FN3523_1477
   KEGG R06513

2. dTTP:alpha-D-glucose-1-phosphate thymidylyltransferase, EC 2.7.7.24, 2.7.7.33
   H(+) + diphosphate(3-) + dTDP-alpha-D-glucose <=> H(+) + dTTP(3-) + alpha-D-glucose 1-phosphate(2-)  (intracellular)
   Genes: FN3523_1478
   KEGG R02328

Genes: FN3523_1477, FN3523_1478